Pathway: Nitrogen metabolism - Plantactinospora sp. KBS50
KEGG pathway plk00910
Organism: Plantactinospora sp. KBS50 (Prokaryotes > Bacteria > Actinomycetota > Plantactinospora)
Projected from a reference pathway through KEGG orthologs, so not all of it need apply to this organism.
Class: Metabolism > Energy metabolism

The biological process of the nitrogen cycle is a complex interplay among different microorganisms catalyzing different reactions, where nitrogen is found in various oxidation states ranging from +5 in nitrate to -3 in ammonia. The core nitrogen cycle involves four reduction pathways and two oxidation pathways. Nitrogen fixation is the process of reducing atmospheric molecular nitrogen to ammonia, a biologically useful reduced form incorporated into amino acids and other vital compounds. The ability of fixing atmospheric nitrogen by the nitrogenase enzyme complex is present in restricted prokaryotes (diazotrophs). The other reduction pathways are assimilatory nitrate reduction and dissimilatory nitrate reduction both for conversion to ammonia, and denitrification. Denitrification is a respiration in which nitrate or nitrite is reduced as a terminal electron acceptor under low oxygen or anoxic conditions, producing gaseous nitrogen compounds (N2, NO and N2O) to the atmosphere. The two oxidation pathways are nitrification and anaerobic ammonium oxidation (anammox). Nitrification is the oxidation of ammonia (NH3) with oxygen into nitrite followed by the oxidation of nitrite into nitrate. The first step is performed by ammonia-oxidizing microorganisms (e.g., Nitrosomonas and Nitrosococcus) and the second step by nitrite-oxidizing microorganisms (e.g., Nitrobacter). Anammox is a biochemical process of oxidizing ammonium (NH4+) into dinitrogen gas (N2) using nitrite as an electron acceptor. It occurs in the anammoxosome, a membrane bound compartment inside the cytoplasm, of anammox bacteria (e.g., Planctomycetes).

Reactions:
Ammonia => L-Glutamine. ATP + L-Glutamate + Ammonia <=> ADP + Orthophosphate + L-Glutamine (R00253, EC 6.3.1.2). Catalysed by glutamine synthetase: CIK06_07435, glnA (CIK06_21005), glnA (CIK06_21035).
L-Glutamate <=> Ammonia. L-Glutamate + NADP+ + H2O <=> 2-Oxoglutarate + Ammonia + NADPH + H+ (R00248, EC 1.4.1.13). Catalysed by glutamate synthase (NADPH) large chain: CIK06_20100; glutamate synthase (NADPH) small chain: gltD (CIK06_20095).
L-Glutamine => L-Glutamate. 2 L-Glutamate + NADP+ <=> L-Glutamine + 2-Oxoglutarate + NADPH + H+ (R00114, EC 1.4.1.13). Catalysed by glutamate synthase (NADPH) large chain: CIK06_20100; glutamate synthase (NADPH) small chain: gltD.
CO2 => HCO3-. HCO3- + H+ <=> CO2 + H2O (R10092, EC 4.2.1.1). Catalysed by carbonic anhydrase: CIK06_21405.
2-Nitropropane => Nitrite. Ethylnitronate + Oxygen + Reduced FMN <=> Acetaldehyde + Nitrite + FMN + H2O (R00025, EC 1.13.12.16). Catalysed by nitronate monooxygenase: CIK06_01530.
